Oxidative Phosphorylation in an organism or community that the file does not name
Subsystem of AA6 (Toepfer-Lab/C7-maize-syncom), a genome-scale metabolic model of an organism or community that the file does not name. It holds 33 reactions and 61 genes.
The model file names no subsystems; reactions are grouped by the subsystem or pathway that their identifiers have in BiGG, VMH, KEGG or MetaCyc, so a group may be only a fragment of its pathway.

reaction | equation | compartment | EC | gene rule | PMID
ATPS4rpp: ATP synthase (four protons for one ATP) (periplasm) | ADP [cytosol] + 4 H+ [periplasm] + Phosphate [cytosol] <-> ATP [cytosol] + H2O [cytosol] + 3 H+ [cytosol] | several | 3.6.3.14 | (WP_079217884.1 and WP_079217886.1 and WP_079217887.1 and WP_079217888.1 and WP_079217889.1 and WP_079217890.1) or (WP_006461334.1 and WP_079217884.1 and WP_079217885.1 and WP_079217886.1 and WP_079217887.1 and WP_079217888.1 and WP_079217889.1) or (WP_079217884.1 and WP_079217885.1 and WP_079217886.1 and WP_079217887.1 and WP_079217888.1 and WP_079217889.1 and WP_079217890.1) | -
CYTBD: Cytochrome oxidase bd (ubiquinol-8: 2 protons) | 2 H+ [cytosol] + 0.5 O2 [cytosol] + Ubiquinol-8 [cytosol] -> H2O [cytosol] + 2 H+ [extracellular space] + Ubiquinone-8 [cytosol] | several | - | WP_079214897.1 or (WP_079214897.1 and WP_079215503.1 and WP_079215504.1) | -
CYTBDpp: Cytochrome oxidase bd (ubiquinol-8: 2 protons) (periplasm) | 2 H+ [cytosol] + 0.5 O2 [cytosol] + Ubiquinol-8 [cytosol] -> H2O [cytosol] + 2 H+ [periplasm] + Ubiquinone-8 [cytosol] | several | - | WP_079215503.1 and WP_079215504.1 | -
CYTBO3_4pp: Cytochrome oxidase bo3 (ubiquinol-8: 4 protons) (periplasm) | 4 H+ [cytosol] + 0.5 O2 [cytosol] + Ubiquinol-8 [cytosol] -> H2O [cytosol] + 4 H+ [periplasm] + Ubiquinone-8 [cytosol] | several | - | (WP_079214897.1 and WP_079214898.1 and WP_079219071.1) or (WP_079214897.1 and WP_079214898.1 and WP_079214899.1 and WP_079219071.1) | -
G3PD5: Glycerol-3-phosphate dehydrogenase (ubiquinone-8) | Glycerol 3-phosphate + Ubiquinone-8 -> Dihydroxyacetone phosphate + Ubiquinol-8 | cytosol | - | WP_079214737.1 or WP_079216598.1 | -
GLCDpp: Glucose dehydrogenase (ubiquinone-8 as acceptor) (periplasm) | D-Glucose [periplasm] + H2O [periplasm] + Ubiquinone-8 [cytosol] -> D-Gluconate [periplasm] + H+ [periplasm] + Ubiquinol-8 [cytosol] | several | - | WP_079219080.1 | -
LDH_D2: D-lactate dehydrogenase | D-Lactate + Ubiquinone-8 -> Pyruvate + Ubiquinol-8 | cytosol | - | WP_079216893.1 or (WP_079218315.1 and WP_079218316.1 and WP_079218317.1) | -
POX: Pyruvate oxidase | H2O + Pyruvate + Ubiquinone-8 -> Acetate + CO2 + Ubiquinol-8 | cytosol | - | WP_079215021.1 | -
L_LACD2: L-Lactate dehydrogenase (ubiquinone) | L-Lactate + Ubiquinone-8 -> Pyruvate + Ubiquinol-8 | cytosol | 1.1.2.3 | WP_079214763.1 or WP_237772533.1 | -
NADH16pp: NADH dehydrogenase (ubiquinone-8 & 3 protons) (periplasm) | 4 H+ [cytosol] + NADH [cytosol] + Ubiquinone-8 [cytosol] -> 3 H+ [periplasm] + NAD+ [cytosol] + Ubiquinol-8 [cytosol] | several | 1.6.5.3 | WP_079214405.1 | -
NADH18pp: NADH dehydrogenase (demethylmenaquinone-8 & 3 protons) (periplasm) | 2-Demethylmenaquinone 8 [cytosol] + 4 H+ [cytosol] + NADH [cytosol] -> 2-Demethylmenaquinol 8 [cytosol] + 3 H+ [periplasm] + NAD+ [cytosol] | several | 1.6.5.3 | WP_079214405.1 | -
NADH5: NADH dehydrogenase (ubiquinone-8 ) | H+ + NADH + Ubiquinone-8 -> NAD+ + Ubiquinol-8 | cytosol | - | WP_079214388.1 or WP_079214403.1 or WP_079216171.1 or WP_079217876.1 | -
NADH9: NADH dehydrogenase (demethylmenaquinone-8 & 0 protons) | 2-Demethylmenaquinone 8 + H+ + NADH -> 2-Demethylmenaquinol 8 + NAD+ | cytosol | - | WP_079214403.1 or WP_079216171.1 or WP_079217876.1 | -
NADPHQR2: NADPH Quinone Reductase (Ubiquinone-8) | H+ + NADPH + Ubiquinone-8 -> NADP+ + Ubiquinol-8 | cytosol | - | WP_079218621.1 | -
NADTRHD: NAD transhydrogenase | NAD+ + NADPH -> NADH + NADP+ | cytosol | 1.6.1.1, 1.6.1.2, 1.6.1.3 | WP_079216720.1 and WP_079216723.1 | -
PPK: Polyphosphate kinase | ATP + Phosphate -> ADP + Diphosphate | cytosol | - | WP_079216022.1 or WP_079217892.1 | -
PPK2: Polyphosphate kinase | ATP + Diphosphate -> ADP + Inorganic triphosphate | cytosol | - | WP_079216022.1 or WP_079217892.1 | -
SUCD4: Succinate dehyrdogenase | FADH2 + Ubiquinone-8 -> FAD + Ubiquinol-8 | cytosol | - | (WP_050467913.1 and WP_079214481.1) or (WP_079214413.1 and WP_079218851.1 and WP_079218852.1) | -
SUCDi: Succinate dehydrogenase (irreversible) | Ubiquinone-8 + Succinate -> Fumarate + Ubiquinol-8 | cytosol | - | WP_050467913.1 or (WP_050467913.1 and WP_079214479.1) or (WP_050467913.1 and WP_079214480.1) | -
THD2pp: NAD(P) transhydrogenase (periplasm) | 2 H+ [periplasm] + NADH [cytosol] + NADP+ [cytosol] -> 2 H+ [cytosol] + NAD+ [cytosol] + NADPH [cytosol] | several | 1.6.1.1 | WP_079216720.1 and WP_079216723.1 | -
TRDR: Thioredoxin reductase (NADPH) | H+ + NADPH + Oxidized thioredoxin -> NADP+ + Reduced thioredoxin | cytosol | 1.6.4.5, 1.8.1.9 | WP_079214265.1 or WP_079215160.1 or WP_079215368.1 or WP_079215879.1 or (WP_050469112.1 and WP_079215368.1) | -
CYO1_KT: Ubiquinol   cytochrome c reductase | 2 H+ [cytosol] + Ubiquinol-8 [cytosol] + 2 Ferricytochrome c C42H52FeN8O6S2 [cytosol] -> Ubiquinone-8 [cytosol] + 2 H+ [periplasm] + 2 Ferrocytochrome c C42H53FeN8O6S2 [cytosol] | several | - | WP_079218114.1 and WP_079218115.1 and WP_079218116.1 | -
CYTCAA3pp: Cytochrome c oxidase aa3  2 protons1 electron    periplasm | 2 H+ [cytosol] + 0.5 O2 [cytosol] + 2 Ferrocytochrome c C42H53FeN8O6S2 [cytosol] -> H2O [cytosol] + 2 H+ [periplasm] + 2 Ferricytochrome c C42H52FeN8O6S2 [cytosol] | several | - | WP_079218061.1 and WP_079218062.1 and WP_079218063.1 and WP_079218065.1 | -
CYTCBB3pp: Cytochrome c oxidase bb3  05 protons1 electron    periplasm | H+ [cytosol] + 0.5 O2 [cytosol] + 2 Ferrocytochrome c C42H53FeN8O6S2 [cytosol] -> H2O [cytosol] + H+ [periplasm] + 2 Ferricytochrome c C42H52FeN8O6S2 [cytosol] | several | - | WP_079215654.1 and WP_079215656.1 and WP_079215657.1 | -
CYTBD2pp: Cytochrome oxidase bd (menaquinol-8: 2 protons) (periplasm) | 2 H+ [cytosol] + Menaquinol 8 [cytosol] + 0.5 O2 [cytosol] -> H2O [cytosol] + 2 H+ [periplasm] + Menaquinone 8 [cytosol] | several | - | WP_079215503.1 and WP_079215504.1 | -
G3PD6: Glycerol-3-phosphate dehydrogenase (menaquinone-8) | Glycerol 3-phosphate + Menaquinone 8 -> Dihydroxyacetone phosphate + Menaquinol 8 | cytosol | - | WP_079216598.1 | -
NO3R2: Nitrate reductase (Menaquinol-8) | 2 H+ [cytosol] + Menaquinol 8 [cytosol] + Nitrate [cytosol] -> H2O [cytosol] + 2 H+ [extracellular space] + Menaquinone 8 [cytosol] + Nitrite [cytosol] | several | - | WP_079214539.1 | -
L_LACD3: L-Lactate dehydrogenase (menaquinone) | L-Lactate + Menaquinone 8 -> Menaquinol 8 + Pyruvate | cytosol | 1.1.2.3 | WP_079214763.1 or WP_237772533.1 | -
QMO3: Quinol monooxygenase (menaquinol 8) | Menaquinol 8 + 2 O2 -> 2 H+ + Menaquinone 8 + 2 Superoxide anion | cytosol | - | - | -
NADH10: NADH dehydrogenase (menaquinone-8 & 0 protons) | H+ + Menaquinone 8 + NADH -> Menaquinol 8 + NAD+ | cytosol | - | WP_079214403.1 or WP_079215721.1 or WP_079216171.1 or WP_079217876.1 | -
NADH17pp: NADH dehydrogenase (menaquinone-8 & 3 protons) (periplasm) | 4 H+ [cytosol] + Menaquinone 8 [cytosol] + NADH [cytosol] -> 3 H+ [periplasm] + Menaquinol 8 [cytosol] + NAD+ [cytosol] | several | 1.6.5.3 | WP_079214405.1 | -
NADPHQR3: NADPH Quinone Reductase (Menaquinone-8) | H+ + Menaquinone 8 + NADPH -> Menaquinol 8 + NADP+ | cytosol | - | WP_079215721.1 | -
NTRIR2x: Nitrite Reductase (NADH) | 5 H+ + 3 NADH + Nitrite -> 2 H2O + 3 NAD+ + Ammonium | cytosol | 1.7.1.15, 1.7.1.4 | WP_079214540.1 or WP_079214541.1 or WP_079214542.1 | -

Genes: WP_079217884.1, WP_079217886.1, WP_079217887.1, WP_079217888.1, WP_079217889.1, WP_079217890.1, WP_006461334.1, WP_079217885.1, WP_079218114.1, WP_079218115.1, WP_079218116.1, WP_079214897.1, WP_079215503.1, WP_079215504.1, WP_079214898.1, WP_079219071.1, WP_079214899.1, WP_079218061.1, WP_079218062.1, WP_079218063.1, WP_079218065.1, WP_079215654.1, WP_079215656.1, WP_079215657.1, WP_079214737.1, WP_079216598.1, WP_079219080.1, WP_079216893.1, WP_079218315.1, WP_079218316.1, WP_079218317.1, WP_079214763.1, WP_237772533.1, WP_079214403.1, WP_079215721.1, WP_079216171.1, WP_079217876.1, WP_079214405.1, WP_079214388.1, WP_079218621.1, WP_079216720.1, WP_079216723.1, WP_079214539.1, WP_079214540.1, WP_079214541.1, WP_079214542.1, WP_079215021.1, WP_079216022.1, WP_079217892.1, WP_050467913.1, WP_079214481.1, WP_079214413.1, WP_079218851.1, WP_079218852.1, WP_079214479.1, WP_079214480.1, WP_079214265.1, WP_079215160.1, WP_079215368.1, WP_079215879.1, WP_050469112.1